Pathway: Biosynthesis of secondary metabolites - Methylacidiphilum infernorum (part 2 of 2)
KEGG pathway min01110
Organism: Methylacidiphilum infernorum (Prokaryotes > Bacteria > Verrucomicrobiota > Methylacidiphilum)
The steps and any description are KEGG's general ones. This genome's genes are matched to them by orthology.

## Further reactions
L-Methionine <=> S-Adenosyl-L-methionine. Orthophosphate + Diphosphate + S-Adenosyl-L-methionine <=> ATP + L-Methionine + H2O (R00177, EC 2.5.1.6). Catalysed by S-adenosylmethionine synthetase: metK (Minf_0670).
Chorismate <=> Prephenate (R01715, EC 5.4.99.5). Catalysed by chorismate mutase / prephenate dehydratase: pheA (Minf_0961), Minf_1711.
Prephenate <=> Phenylpyruvate. Prephenate <=> Phenylpyruvate + H2O + CO2 (R01373, EC 4.2.1.51). Catalysed by chorismate mutase / prephenate dehydratase: pheA, Minf_1711.
Phenylpyruvate <=> L-Phenylalanine. L-Phenylalanine + 2-Oxoglutarate <=> Phenylpyruvate + L-Glutamate (R00694, EC 2.6.1.1, 2.6.1.9). Catalysed by aspartate aminotransferase: Minf_1369; histidinol-phosphate aminotransferase: hisC.
Fe-coproporphyrin III <=> Heme. Fe-coproporphyrin III + 2 Hydrogen peroxide <=> Heme + 2 CO2 + 4 H2O (R11522, EC 1.3.98.5). Catalysed by hydrogen peroxide-dependent heme synthase: ywfI (Minf_0914).
L-Arogenate <=> L-Phenylalanine. L-Arogenate <=> L-Phenylalanine + H2O + CO2 (R00691, EC 4.2.1.51). Catalysed by chorismate mutase / prephenate dehydratase: pheA, Minf_1711.
trans,trans-Farnesyl diphosphate <=> di-trans,poly-cis-Undecaprenyl diphosphate. trans,trans-Farnesyl diphosphate + 8 Isopentenyl diphosphate <=> di-trans,poly-cis-Undecaprenyl diphosphate + 8 Diphosphate (R06447, EC 2.5.1.31). Catalysed by undecaprenyl diphosphate synthase: uppS (Minf_0013).
trans,trans-Farnesyl diphosphate <=> all-trans-Octaprenyl diphosphate. trans,trans-Farnesyl diphosphate + 5 Isopentenyl diphosphate <=> all-trans-Octaprenyl diphosphate + 5 Diphosphate (R09248, EC 2.5.1.90). Catalysed by octaprenyl-diphosphate synthase: ispA (Minf_0922).
Acyl-carrier protein + Malonyl-CoA <=> Malonyl-[acyl-carrier protein]. Malonyl-CoA + Acyl-carrier protein <=> CoA + Malonyl-[acyl-carrier protein] (R01626, EC 2.3.1.39). Catalysed by [acyl-carrier-protein] S-malonyltransferase: fabD (Minf_0433).
Acetyl-CoA <=> Malonyl-CoA. ATP + Acetyl-CoA + HCO3- <=> ADP + Orthophosphate + Malonyl-CoA (R00742, EC 6.4.1.2). Catalysed by acetyl-CoA carboxylase, biotin carboxylase subunit: accC (Minf_0366); acetyl-CoA carboxylase carboxyl transferase subunit alpha: accA (Minf_1665); acetyl-CoA carboxylase carboxyl transferase subunit beta: accD (Minf_1668); acetyl-CoA carboxylase biotin carboxyl carrier protein: accB (Minf_1640).
Acetate <=> Acetyl-CoA. ATP + Acetate + CoA <=> AMP + Diphosphate + Acetyl-CoA (R00235, EC 6.2.1.1). Catalysed by acetyl-CoA synthetase: acs (Minf_0168).
cis-beta-D-Glucosyl-2-hydroxycinnamate <=> cis-2-Hydroxycinnamate. cis-beta-D-Glucosyl-2-hydroxycinnamate + H2O <=> cis-2-Hydroxycinnamate + D-Glucose (R04998, EC 3.2.1.21). Catalysed by beta-glucosidase: bglX (Minf_0174); beta-glucosidase: bglB (Minf_0949).
Malonyl-CoA <=> Dodecanoyl-[acyl-carrier protein]. Malonyl-CoA + Acetyl-CoA <=> Dodecanoyl-[acyl-carrier protein] (R11671). Catalysed by 3-oxoacyl-[acyl-carrier protein] reductase: fabG (Minf_0432), fabG (Minf_0715); enoyl-[acyl-carrier protein] reductase I: fabI (Minf_1633); [acyl-carrier-protein] S-malonyltransferase: fabD.
L-Aspartate <=> Oxaloacetate. L-Aspartate + 2-Oxoglutarate <=> Oxaloacetate + L-Glutamate (R00355, EC 2.6.1.1). Catalysed by aspartate aminotransferase: Minf_1369.
Oxaloacetate <=> Phosphoenolpyruvate. ATP + Oxaloacetate <=> ADP + Phosphoenolpyruvate + CO2 (R00341, EC 4.1.1.49). Catalysed by phosphoenolpyruvate carboxykinase (ATP): pckA (Minf_0887).
Pyruvate <=> Phosphoenolpyruvate. ATP + Pyruvate + H2O <=> AMP + Phosphoenolpyruvate + Orthophosphate (R00199, EC 2.7.9.2). Catalysed by pyruvate, water dikinase: ppsA (Minf_0020), ppsA (Minf_1588).
Pyruvate <=> Phosphoenolpyruvate. ATP + Pyruvate <=> ADP + Phosphoenolpyruvate (R00200, EC 2.7.1.40). Catalysed by pyruvate kinase: pykF (Minf_0082).
Pyruvate <=> Acetyl-CoA. Pyruvate + CoA + NAD+ <=> Acetyl-CoA + CO2 + NADH + H+ (R00209, EC 1.2.1.104). Catalysed by pyruvate dehydrogenase E1 component subunit alpha: acoA (Minf_1006); pyruvate dehydrogenase E1 component subunit beta: acoB (Minf_1005); dihydrolipoyl dehydrogenase: lpd; pyruvate dehydrogenase E2 component (dihydrolipoyllysine-residue acetyltransferase): aceF (Minf_1003).
Pyruvate <=> Acetyl-CoA. 2 Reduced ferredoxin + Acetyl-CoA + CO2 + 2 H+ <=> 2 Oxidized ferredoxin + Pyruvate + CoA (R01196, EC 1.2.7.1). Catalysed by pyruvate-ferredoxin/flavodoxin oxidoreductase: porB (Minf_2386).
4-Coumarate <=> 4-Hydroxystyrene. 4-Coumarate <=> 4-Hydroxystyrene + CO2 (R02952, EC 4.1.1.102). Catalysed by flavin prenyltransferase: ubiX.
Sinapyl alcohol <=> Syringyl lignin (R03919, EC 1.11.1.21). Catalysed by catalase-peroxidase: katG (Minf_2274).
L-Tyrosine <=> 3-(4-Hydroxyphenyl)pyruvate. L-Tyrosine + 2-Oxoglutarate <=> 3-(4-Hydroxyphenyl)pyruvate + L-Glutamate (R00734, EC 2.6.1.1, 2.6.1.9). Catalysed by aspartate aminotransferase: Minf_1369; histidinol-phosphate aminotransferase: hisC.
Coniferyl alcohol <=> Guaiacyl lignin (R02596, EC 1.11.1.21). Catalysed by catalase-peroxidase: katG.
4-Coumaryl alcohol <=> p-Hydroxyphenyl lignin (R04007, EC 1.11.1.21). Catalysed by catalase-peroxidase: katG.
Dimethylallyl diphosphate <=> tRNA containing 6-isopentenyladenosine. Dimethylallyl diphosphate + tRNA adenine <=> Diphosphate + tRNA containing 6-isopentenyladenosine (R01122, EC 2.5.1.75). Catalysed by tRNA dimethylallyltransferase: miaA (Minf_0221).
Dimethylallyl diphosphate <=> 1-Hydroxy-2-methyl-2-butenyl 4-diphosphate. Dimethylallyl diphosphate + 2 Oxidized ferredoxin + H2O <=> 1-Hydroxy-2-methyl-2-butenyl 4-diphosphate + 2 Reduced ferredoxin + 2 H+ (R08210, EC 1.17.7.4). Catalysed by 4-hydroxy-3-methylbut-2-en-1-yl diphosphate reductase: lytB.
Chorismate <=> 3-[(1-Carboxyvinyl)oxy]benzoate. Chorismate <=> 3-[(1-Carboxyvinyl)oxy]benzoate + H2O (R10666, EC 4.2.1.151). Catalysed by chorismate dehydratase: Minf_1935.
3-[(1-Carboxyvinyl)oxy]benzoate <=> 6-Amino-6-deoxyfutalosine. S-Adenosyl-L-methionine + 3-[(1-Carboxyvinyl)oxy]benzoate + H2O <=> 6-Amino-6-deoxyfutalosine + L-Methionine + HCO3- (R10667, EC 2.5.1.120). Catalysed by aminodeoxyfutalosine synthase: thiH (Minf_1916).
Dehypoxanthine futalosine <=> Cyclic dehypoxanthine futalosine. Dehypoxanthine futalosine + S-Adenosyl-L-methionine <=> Cyclic dehypoxanthine futalosine + 5'-Deoxyadenosine + L-Methionine (R08588, EC 1.21.98.1). Catalysed by cyclic dehypoxanthinyl futalosine synthase: thiH (Minf_1933).
Cyclic dehypoxanthine futalosine <=> 1,4-Dihydroxy-6-naphthoate. Cyclic dehypoxanthine futalosine <=> 1,4-Dihydroxy-6-naphthoate + Glycerone (R08589, EC 4.1.99.29). Catalysed by 5,8-dihydroxy-2-naphthoate synthase: Minf_2405.
Menaquinone <=> Menaquinol. Menaquinone + H+ + NADH <=> Menaquinol + NAD+ (R02964, EC 1.6.5.2). Catalysed by NAD(P)H dehydrogenase (quinone): wrbA (Minf_1304).
6-Amino-6-deoxyfutalosine <=> Futalosine. 6-Amino-6-deoxyfutalosine + H2O <=> Futalosine + Ammonia (R10695, EC 3.5.4.40). Catalysed by aminodeoxyfutalosine deaminase: ssnA (Minf_1455).
Phylloquinol <=> Phylloquinone. Phylloquinone + NADH + H+ <=> Phylloquinol + NAD+ (R03816, EC 1.6.5.2). Catalysed by NAD(P)H dehydrogenase (quinone): wrbA.
2-Oxoglutarate <=> Succinyl-CoA. 2-Oxoglutarate + CoA + NAD+ <=> Succinyl-CoA + CO2 + NADH + H+ (R08549, EC 1.2.1.105). Catalysed by 2-oxoglutarate dehydrogenase E1 component: sucA (Minf_0067); dihydrolipoyl dehydrogenase: lpd; 2-oxoglutarate dehydrogenase E2 component (dihydrolipoamide succinyltransferase): aceF (Minf_0068).
L-Glutamate <=> L-Glutamyl 5-phosphate. ATP + L-Glutamate <=> ADP + L-Glutamyl 5-phosphate (R00239, EC 2.7.2.11). Catalysed by glutamate 5-kinase: proB (Minf_0808).
L-Glutamate <=> N-Acetyl-L-glutamate. Acetyl-CoA + L-Glutamate <=> CoA + N-Acetyl-L-glutamate (R00259, EC 2.3.1.1). Catalysed by glutamate N-acetyltransferase / amino-acid N-acetyltransferase: argJ (Minf_2362); amino-acid N-acetyltransferase: argB (Minf_0290).
N-Acetyl-L-glutamate <=> N-Acetyl-L-glutamate 5-phosphate. ATP + N-Acetyl-L-glutamate <=> ADP + N-Acetyl-L-glutamate 5-phosphate (R02649, EC 2.7.2.8). Catalysed by acetylglutamate kinase: argB (Minf_2361).
Heme <=> Heme O. Heme + H2O + trans,trans-Farnesyl diphosphate <=> Heme O + Diphosphate (R07411, EC 2.5.1.141). Catalysed by heme o synthase: cyoE (Minf_1427).
Heme O <=> Heme A. Heme O + H2O + 2 Acceptor <=> Heme A + 2 Reduced acceptor (R07412, EC 1.17.99.9). Catalysed by heme a synthase: ctaA (Minf_1426).
3-Phospho-D-glycerate <=> 3-Phospho-D-glyceroyl phosphate. ATP + 3-Phospho-D-glycerate <=> ADP + 3-Phospho-D-glyceroyl phosphate (R01512, EC 2.7.2.3). Catalysed by phosphoglycerate kinase: pgk (Minf_1032).
3-Phospho-D-glycerate <=> 3-Phosphonooxypyruvate. 3-Phospho-D-glycerate + NAD+ <=> 3-Phosphonooxypyruvate + NADH + H+ (R01513, EC 1.1.1.95). Catalysed by D-3-phosphoglycerate dehydrogenase / 2-oxoglutarate reductase: serA (Minf_1255).
L-Homocysteine <=> L-Methionine. 5-Methyltetrahydrofolate + L-Homocysteine <=> Tetrahydrofolate + L-Methionine (R00946, EC 2.1.1.13). Catalysed by methionine synthase / methylenetetrahydrofolate reductase (NADH): metF (Minf_1622).
2-(2'-Methylthio)ethylmalic acid <=> 3-(2'-Methylthio)ethylmalic acid (R08620, EC 4.2.1.170). Catalysed by 3-isopropylmalate/(R)-2-methylmalate dehydratase large subunit: leuC.
2-Oxo-5-methylthiopentanoic acid <=> Homomethionine. 2-Oxo-5-methylthiopentanoic acid + L-Amino acid <=> Homomethionine + 2-Oxo acid (R08622, EC 2.6.1.-). Catalysed by branched-chain amino acid aminotransferase: ilvE.
L-Homocysteine <=> L-Methionine. 5-Methyltetrahydropteroyltri-L-glutamate + L-Homocysteine <=> Tetrahydropteroyltri-L-glutamate + L-Methionine (R04405, EC 2.1.1.14). Catalysed by 5-methyltetrahydropteroyltriglutamate--homocysteine methyltransferase: metE (Minf_0258).
2-Phospho-D-glycerate <=> Phosphoenolpyruvate. 2-Phospho-D-glycerate <=> Phosphoenolpyruvate + H2O (R00658, EC 4.2.1.11). Catalysed by enolase 1/2/3: eno (Minf_0312).
2-Phospho-D-glycerate <=> 3-Phospho-D-glycerate (R01518, EC 5.4.2.11). Catalysed by 2,3-bisphosphoglycerate-dependent phosphoglycerate mutase: gpmA (Minf_0600).
Ammonia <=> L-Glutamine. L-Glutamine + H2O <=> L-Glutamate + Ammonia (R00256, EC 3.5.1.2, 6.3.5.5). Catalysed by carbamoyl-phosphate synthase large subunit: carB; carbamoyl-phosphate synthase small subunit: carA; phosphoribosylformylglycinamidine synthase subunit PurQ / glutaminase: purL (Minf_2304).
L-Proline <=> (S)-1-Pyrroline-5-carboxylate. L-Proline + NAD+ <=> (S)-1-Pyrroline-5-carboxylate + NADH + H+ (R01248, EC 1.5.1.2). Catalysed by pyrroline-5-carboxylate reductase: proC (Minf_0186).
L-Proline <=> (S)-1-Pyrroline-5-carboxylate. L-Proline + NADP+ <=> (S)-1-Pyrroline-5-carboxylate + NADPH + H+ (R01251, EC 1.5.1.2). Catalysed by pyrroline-5-carboxylate reductase: proC.
L-Proline <=> (S)-1-Pyrroline-5-carboxylate. L-Proline + Quinone <=> (S)-1-Pyrroline-5-carboxylate + Hydroquinone (R01253, EC 1.5.5.2). Catalysed by RHH-type transcriptional regulator, proline utilization regulon repressor / proline dehydrogenase / delta 1-pyrroline-5-carboxylate dehydrogenase: Minf_0717.
ATP + Glycerol <=> ADP + sn-Glycerol 3-phosphate (R00847, EC 2.7.1.30). Catalysed by glycerol kinase: glpK (Minf_1703).
CDP-diacylglycerol <=> Phosphatidylserine. CDP-diacylglycerol + L-Serine <=> CMP + Phosphatidylserine (R01800, EC 2.7.8.8). Catalysed by CDP-diacylglycerol---serine O-phosphatidyltransferase: pssA (Minf_0016).
Phosphatidylserine <=> Phosphatidylethanolamine. Phosphatidylserine <=> Phosphatidylethanolamine + CO2 (R02055, EC 4.1.1.65). Catalysed by phosphatidylserine decarboxylase: psd (Minf_0015).
Phosphatidate <=> CDP-diacylglycerol. CTP + Phosphatidate <=> Diphosphate + CDP-diacylglycerol (R01799, EC 2.7.7.41). Catalysed by phosphatidate cytidylyltransferase: cdsA (Minf_0014).
Phosphatidate <=> 1-Acyl-sn-glycerol 3-phosphate. Phosphatidate + CoA <=> 1-Acyl-sn-glycerol 3-phosphate + Acyl-CoA (R02241, EC 2.3.1.51). Catalysed by 1-acyl-sn-glycerol-3-phosphate acyltransferase: plsC (Minf_1048), plsC (Minf_1555).
L-Ornithine <=> L-Glutamate 5-semialdehyde. L-Ornithine + 2-Oxoglutarate <=> L-Glutamate 5-semialdehyde + L-Glutamate (R00667, EC 2.6.1.13). Catalysed by ornithine--oxo-acid transaminase: argD (Minf_0947).
L-Glutamate 5-semialdehyde <=> L-Glutamyl 5-phosphate. L-Glutamate 5-semialdehyde + Orthophosphate + NADP+ <=> L-Glutamyl 5-phosphate + NADPH + H+ (R03313, EC 1.2.1.41). Catalysed by glutamate-5-semialdehyde dehydrogenase: proA (Minf_0809).
N-Acetyl-L-glutamate 5-semialdehyde <=> N-Acetyl-L-glutamate 5-phosphate. N-Acetyl-L-glutamate 5-semialdehyde + Orthophosphate + NADP+ <=> N-Acetyl-L-glutamate 5-phosphate + NADPH + H+ (R03443, EC 1.2.1.38). Catalysed by N-acetyl-gamma-glutamyl-phosphate reductase: argC (Minf_2363).
sn-Glycerol 3-phosphate <=> Glycerone phosphate. sn-Glycerol 3-phosphate + NAD+ <=> Glycerone phosphate + NADH + H+ (R00842, EC 1.1.1.94). Catalysed by glycerol-3-phosphate dehydrogenase (NAD(P)+): gpsA (Minf_0182).
sn-Glycerol 3-phosphate <=> Glycerone phosphate. sn-Glycerol 3-phosphate + NADP+ <=> Glycerone phosphate + NADPH + H+ (R00844, EC 1.1.1.94). Catalysed by glycerol-3-phosphate dehydrogenase (NAD(P)+): gpsA.
sn-Glycerol 3-phosphate <=> 1-Acyl-sn-glycerol 3-phosphate. Acyl phosphate + sn-Glycerol 3-phosphate <=> 1-Acyl-sn-glycerol 3-phosphate + Orthophosphate (R12241, EC 2.3.1.275). Catalysed by acyl phosphate:glycerol-3-phosphate acyltransferase: Minf_0183.
D-Ribulose 5-phosphate <=> D-Xylulose 5-phosphate (R01529, EC 5.1.3.1). Catalysed by ribulose-phosphate 3-epimerase: rpe (Minf_0606), rpe (Minf_1838).
2-Polyprenyl-6-methoxy-1,4-benzoquinone <=> 2-Polyprenyl-3-methyl-6-methoxy-1,4-benzoquinone. 2-Polyprenyl-6-methoxy-1,4-benzoquinone + S-Adenosyl-L-methionine <=> 2-Polyprenyl-3-methyl-6-methoxy-1,4-benzoquinone + S-Adenosyl-L-homocysteine (R08774). Catalysed by demethylmenaquinone methyltransferase / 2-methoxy-6-polyprenyl-1,4-benzoquinol methylase: ubiE.
D-Fructose 6-phosphate <=> D-Fructose 1,6-bisphosphate. ATP + D-Fructose 6-phosphate <=> ADP + D-Fructose 1,6-bisphosphate (R00756, EC 2.7.1.11). Catalysed by ATP-dependent phosphofructokinase / diphosphate-dependent phosphofructokinase: pfkA (Minf_2122).
D-Fructose 1,6-bisphosphate <=> Glycerone phosphate + D-Glyceraldehyde 3-phosphate (R01068, EC 4.1.2.13). Catalysed by fructose-bisphosphate aldolase, class II: fba (Minf_0287); fructose-bisphosphate aldolase / 6-deoxy-5-ketofructose 1-phosphate synthase: fbaB (Minf_2129).
D-Glyceraldehyde 3-phosphate <=> Glycerone phosphate (R01015, EC 5.3.1.1). Catalysed by triosephosphate isomerase (TIM): tpiA (Minf_1031).
D-Glyceraldehyde 3-phosphate <=> 3-Phospho-D-glyceroyl phosphate. D-Glyceraldehyde 3-phosphate + Orthophosphate + NAD+ <=> 3-Phospho-D-glyceroyl phosphate + NADH + H+ (R01061, EC 1.2.1.12). Catalysed by glyceraldehyde 3-phosphate dehydrogenase (phosphorylating): gapA (Minf_1033).
D-Glyceraldehyde 3-phosphate + D-Fructose 6-phosphate <=> D-Erythrose 4-phosphate + D-Xylulose 5-phosphate. D-Fructose 6-phosphate + D-Glyceraldehyde 3-phosphate <=> D-Erythrose 4-phosphate + D-Xylulose 5-phosphate (R01067, EC 2.2.1.1). Catalysed by transketolase: tktA (Minf_1260).
D-Glyceraldehyde 3-phosphate + Sedoheptulose 7-phosphate <=> D-Xylulose 5-phosphate + D-Ribose 5-phosphate. Sedoheptulose 7-phosphate + D-Glyceraldehyde 3-phosphate <=> D-Ribose 5-phosphate + D-Xylulose 5-phosphate (R01641, EC 2.2.1.1). Catalysed by transketolase: tktA.
D-Ribose 5-phosphate <=> 5-Phospho-alpha-D-ribose 1-diphosphate. ATP + D-Ribose 5-phosphate <=> AMP + 5-Phospho-alpha-D-ribose 1-diphosphate (R01049, EC 2.7.6.1). Catalysed by ribose-phosphate pyrophosphokinase: prsA (Minf_0666).
D-Ribose 5-phosphate <=> D-Ribulose 5-phosphate (R01056, EC 5.3.1.6). Catalysed by ribose 5-phosphate isomerase B: rpiB (Minf_0197).
D-Glyceraldehyde 3-phosphate + Sedoheptulose 7-phosphate <=> D-Erythrose 4-phosphate + D-Fructose 6-phosphate. Sedoheptulose 7-phosphate + D-Glyceraldehyde 3-phosphate <=> D-Erythrose 4-phosphate + D-Fructose 6-phosphate (R08575, EC 2.2.1.2). Catalysed by transaldolase: mipB (Minf_1118), mipB (Minf_1265).
D-Fructose 6-phosphate <=> D-Fructose 1,6-bisphosphate. D-Fructose 1,6-bisphosphate + H2O <=> D-Fructose 6-phosphate + Orthophosphate (R00762, EC 3.1.3.11). Catalysed by fructose-1,6-bisphosphatase II: glpX (Minf_1359); fructose-1,6-bisphosphatase I: fbp (Minf_1684).
D-Fructose 1,6-bisphosphate <=> 6-Deoxy-5-ketofructose 1-phosphate. Methylglyoxal + D-Fructose 1,6-bisphosphate <=> D-Glyceraldehyde 3-phosphate + 6-Deoxy-5-ketofructose 1-phosphate (R10049, EC 2.2.1.11). Catalysed by fructose-bisphosphate aldolase / 6-deoxy-5-ketofructose 1-phosphate synthase: fbaB.
D-Fructose 6-phosphate <=> D-Fructose 1,6-bisphosphate. Diphosphate + D-Fructose 6-phosphate <=> Orthophosphate + D-Fructose 1,6-bisphosphate (R00764, EC 2.7.1.90). Catalysed by ATP-dependent phosphofructokinase / diphosphate-dependent phosphofructokinase: pfkA.
2-Oxoadipate <=> Glutaryl-CoA. 2-Oxoadipate + CoA + NAD+ <=> Glutaryl-CoA + CO2 + NADH + H+ (R01933, EC 1.2.1.-). Catalysed by dihydrolipoyl dehydrogenase: lpd; 2-oxoglutarate dehydrogenase E2 component (dihydrolipoamide succinyltransferase): aceF.
Indole <=> L-Tryptophan. L-Serine + Indole <=> L-Tryptophan + H2O (R00674, EC 4.2.1.20). Catalysed by tryptophan synthase alpha chain: trpA; tryptophan synthase beta chain: trpB.
L-Arginine <=> Agmatine. L-Arginine <=> Agmatine + CO2 (R00566, EC 4.1.1.19). Catalysed by arginine decarboxylase: speA (Minf_2107).
Agmatine <=> N-Carbamoylputrescine. Agmatine + H2O <=> N-Carbamoylputrescine + Ammonia (R01416, EC 3.5.3.12). Catalysed by agmatine deiminase: Minf_0964.
Prephenate <=> 3-(4-Hydroxyphenyl)pyruvate. Prephenate + NAD+ <=> 3-(4-Hydroxyphenyl)pyruvate + CO2 + NADH + H+ (R01728, EC 1.3.1.12). Catalysed by prephenate dehydrogenase: tyrA (Minf_0205).
Isocitrate <=> Oxalosuccinate. Isocitrate + NADP+ <=> Oxalosuccinate + NADPH + H+ (R01899, EC 1.1.1.42). Catalysed by isocitrate dehydrogenase: leuB (Minf_0939).
Oxalosuccinate <=> 2-Oxoglutarate. Oxalosuccinate <=> 2-Oxoglutarate + CO2 (R00268, EC 1.1.1.42). Catalysed by isocitrate dehydrogenase: leuB.
(S)-Malate <=> Fumarate. (S)-Malate <=> Fumarate + H2O (R01082, EC 4.2.1.2). Catalysed by fumarate hydratase, class II: fumC (Minf_0793).
D-Glucose 1-phosphate <=> alpha-D-Glucose 6-phosphate (R00959, EC 5.4.2.2). Catalysed by phosphoglucomutase: manB (Minf_2127).
alpha-D-Glucose 6-phosphate <=> beta-D-Glucose 6-phosphate (R02739, EC 5.3.1.9). Catalysed by glucose-6-phosphate isomerase: pgi (Minf_1017).
beta-D-Glucose 6-phosphate <=> D-Glucono-1,5-lactone 6-phosphate. beta-D-Glucose 6-phosphate + NADP+ <=> D-Glucono-1,5-lactone 6-phosphate + NADPH + H+ (R02736, EC 1.1.1.363, 1.1.1.49). Catalysed by glucose-6-phosphate 1-dehydrogenase: zwf (Minf_0262), zwf (Minf_1496).
D-Glucono-1,5-lactone 6-phosphate <=> 6-Phospho-D-gluconate. D-Glucono-1,5-lactone 6-phosphate + H2O <=> 6-Phospho-D-gluconate (R02035, EC 3.1.1.31). Catalysed by 6-phosphogluconolactonase: nagB (Minf_1495).
6-Phospho-D-gluconate <=> D-Ribulose 5-phosphate. 6-Phospho-D-gluconate + NADP+ <=> D-Ribulose 5-phosphate + CO2 + NADPH + H+ (R01528, EC 1.1.1.44). Catalysed by 6-phosphogluconate dehydrogenase: gnd (Minf_0198).
6-Phospho-D-gluconate <=> D-Ribulose 5-phosphate. 6-Phospho-D-gluconate + NAD+ <=> D-Ribulose 5-phosphate + CO2 + NADH + H+ (R10221, EC 1.1.1.343). Catalysed by 6-phosphogluconate dehydrogenase: gnd.
beta-D-Glucose 6-phosphate <=> D-Glucono-1,5-lactone 6-phosphate. beta-D-Glucose 6-phosphate + NAD+ <=> D-Glucono-1,5-lactone 6-phosphate + NADH + H+ (R10907, EC 1.1.1.363). Catalysed by glucose-6-phosphate 1-dehydrogenase: zwf.
alpha-D-Glucose 6-phosphate <=> beta-D-Fructose 6-phosphate (R02740, EC 5.3.1.9). Catalysed by glucose-6-phosphate isomerase: pgi.
alpha-D-Glucose 6-phosphate <=> D-Fructose 6-phosphate (R13199, EC 5.3.1.9). Catalysed by glucose-6-phosphate isomerase: pgi.
D-Glucose 1-phosphate <=> D-Glucose 6-phosphate (R08639, EC 5.4.2.2). Catalysed by phosphoglucomutase: manB.
D-Glucose 6-phosphate <=> D-Glucose. ATP + D-Glucose <=> ADP + D-Glucose 6-phosphate (R00299, EC 2.7.1.2). Catalysed by glucokinase: glk (Minf_2003).
D-Glucose 6-phosphate <=> D-Fructose 6-phosphate (R00771, EC 5.3.1.9). Catalysed by glucose-6-phosphate isomerase: pgi.
1D-myo-Inositol 3-phosphate <=> myo-Inositol. 1D-myo-Inositol 3-phosphate + H2O <=> myo-Inositol + Orthophosphate (R01187, EC 3.1.3.25). Catalysed by myo-inositol-1(or 4)-monophosphatase: suhB (Minf_2308).
Starch <=> D-Glucose 1-phosphate. Starch + Orthophosphate <=> Amylose + D-Glucose 1-phosphate (R02111, EC 2.4.1.1). Catalysed by glycogen phosphorylase: glgP (Minf_0255), glgP (Minf_0658), glgP (Minf_0791); 4-alpha-glucanotransferase: malQ (Minf_0942); 4-alpha-glucanotransferase: Minf_1329, Minf_1941.
Starch <=> Maltose + Dextrin. Starch <=> Dextrin + Maltose (R02112, EC 3.2.1.1). Catalysed by maltose alpha-D-glucosyltransferase / alpha-amylase: Minf_1021.
Maltodextrin <=> Maltose. Maltodextrin + H2O <=> Maltose (R11262, EC 3.2.1.1). Catalysed by maltose alpha-D-glucosyltransferase / alpha-amylase: Minf_1021.
Succinate <=> Succinyl-CoA. ATP + Succinate + CoA <=> ADP + Orthophosphate + Succinyl-CoA (R00405, EC 6.2.1.5). Catalysed by succinyl-CoA synthetase alpha subunit: sucD (Minf_1046); succinyl-CoA synthetase beta subunit: sucC (Minf_1045).
Succinate <=> Fumarate. Quinone + Succinate <=> Hydroquinone + Fumarate (R02164, EC 1.3.5.1). Catalysed by succinate dehydrogenase flavoprotein subunit: sdhA (Minf_0388); succinate dehydrogenase iron-sulfur subunit: frdB (Minf_0389); succinate dehydrogenase cytochrome b subunit: sdhC (Minf_0387).
Aminofructose 6-phosphate <=> Iminoerythrose 4-phosphate. Aminofructose 6-phosphate + D-Ribose 5-phosphate <=> Iminoerythrose 4-phosphate + Sedoheptulose 7-phosphate (R06590, EC 2.2.1.1). Catalysed by transketolase: tktA.
AMP <=> ADP. ATP + AMP <=> 2 ADP (R00127, EC 2.7.4.3). Catalysed by adenylate kinase: adk (Minf_0822).
IMP <=> 1-(5'-Phosphoribosyl)-5-formamido-4-imidazolecarboxamide. IMP + H2O <=> 1-(5'-Phosphoribosyl)-5-formamido-4-imidazolecarboxamide (R01127, EC 3.5.4.10). Catalysed by phosphoribosylaminoimidazolecarboxamide formyltransferase / IMP cyclohydrolase: purH (Minf_1126).
IMP <=> Xanthosine 5'-phosphate. IMP + NAD+ + H2O <=> Xanthosine 5'-phosphate + NADH + H+ (R01130, EC 1.1.1.205). Catalysed by IMP dehydrogenase: guaB (Minf_0245).
Xanthosine 5'-phosphate <=> Xanthine. Xanthosine 5'-phosphate + Diphosphate <=> Xanthine + 5-Phospho-alpha-D-ribose 1-diphosphate (R02142, EC 2.4.2.8). Catalysed by hypoxanthine phosphoribosyltransferase: hpt (Minf_1659).
Sulfate <=> Adenylyl sulfate. ATP + Sulfate <=> Diphosphate + Adenylyl sulfate (R00529, EC 2.7.7.4). Catalysed by bifunctional enzyme CysN/CysC: cysN (Minf_1880); sulfate adenylyltransferase subunit 2: cysH (Minf_1879).
Ethanol <=> Acetaldehyde. Ethanol + NAD+ <=> Acetaldehyde + NADH + H+ (R00754, EC 1.1.1.1). Catalysed by alcohol dehydrogenase, propanol-preferring: adhP (Minf_0269), adhP (Minf_1850).
5-Phosphoribosylamine <=> 5-Phospho-alpha-D-ribose 1-diphosphate. 5-Phosphoribosylamine + Diphosphate + L-Glutamate <=> L-Glutamine + 5-Phospho-alpha-D-ribose 1-diphosphate + H2O (R01072, EC 2.4.2.14). Catalysed by amidophosphoribosyltransferase: purF (Minf_1218).
L-Leucine <=> 4-Methyl-2-oxopentanoate. L-Leucine + 2-Oxoglutarate <=> 4-Methyl-2-oxopentanoate + L-Glutamate (R01090, EC 2.6.1.42). Catalysed by branched-chain amino acid aminotransferase: ilvE.
beta-D-Glucose <=> beta-D-Glucose 6-phosphate. ATP + beta-D-Glucose <=> ADP + beta-D-Glucose 6-phosphate (R01600, EC 2.7.1.2). Catalysed by glucokinase: glk.
Apo-[acyl-carrier protein] <=> Acyl-carrier protein. CoA + Apo-[acyl-carrier protein] <=> Adenosine 3',5'-bisphosphate + Acyl-carrier protein (R01625, EC 2.7.8.7). Catalysed by holo-[acyl-carrier protein] synthase: acpS (Minf_0765).
alpha-D-Glucose <=> alpha-D-Glucose 6-phosphate. ATP + alpha-D-Glucose <=> ADP + alpha-D-Glucose 6-phosphate (R01786, EC 2.7.1.2). Catalysed by glucokinase: glk.
N-Acetylornithine <=> N-Acetyl-L-glutamate 5-semialdehyde. N-Acetylornithine + 2-Oxoglutarate <=> N-Acetyl-L-glutamate 5-semialdehyde + L-Glutamate (R02283, EC 2.6.1.11). Catalysed by acetylornithine/N-succinyldiaminopimelate aminotransferase: argD (Minf_2360).
Prunasin <=> Mandelonitrile. Prunasin + H2O <=> Mandelonitrile + D-Glucose (R02558, EC 3.2.1.21). Catalysed by beta-glucosidase: bglX; beta-glucosidase: bglB.
Prunasin <=> Amygdalin. Prunasin + D-Glucose <=> Amygdalin + H2O (R02985, EC 3.2.1.21). Catalysed by beta-glucosidase: bglX; beta-glucosidase: bglB.
5-Phosphoribosylamine <=> 5'-Phosphoribosylglycinamide. ATP + 5-Phosphoribosylamine + Glycine <=> ADP + Orthophosphate + 5'-Phosphoribosylglycinamide (R04144, EC 6.3.4.13). Catalysed by phosphoribosylamine---glycine ligase: purD (Minf_1728).
5'-Phosphoribosylglycinamide <=> 5'-Phosphoribosyl-N-formylglycinamide. 10-Formyltetrahydrofolate + 5'-Phosphoribosylglycinamide <=> Tetrahydrofolate + 5'-Phosphoribosyl-N-formylglycinamide (R04325, EC 2.1.2.2). Catalysed by phosphoribosylglycinamide formyltransferase 1: purN (Minf_0795).
5'-Phosphoribosyl-N-formylglycinamide <=> 2-(Formamido)-N1-(5'-phosphoribosyl)acetamidine. ATP + 5'-Phosphoribosyl-N-formylglycinamide + L-Glutamine + H2O <=> ADP + Orthophosphate + 2-(Formamido)-N1-(5'-phosphoribosyl)acetamidine + L-Glutamate (R04463, EC 6.3.5.3). Catalysed by phosphoribosylformylglycinamidine synthase subunit PurS: purS (Minf_2303); phosphoribosylformylglycinamidine synthase subunit PurQ / glutaminase: purL; phosphoribosylformylglycinamidine synthase subunit PurL: purL (Minf_0721).
2-(Formamido)-N1-(5'-phosphoribosyl)acetamidine <=> Aminoimidazole ribotide. ATP + 2-(Formamido)-N1-(5'-phosphoribosyl)acetamidine <=> ADP + Orthophosphate + Aminoimidazole ribotide (R04208, EC 6.3.3.1). Catalysed by phosphoribosylformylglycinamidine cyclo-ligase: purM (Minf_1219).
Aminoimidazole ribotide <=> 5-Carboxyamino-1-(5-phospho-D-ribosyl)imidazole. ATP + Aminoimidazole ribotide + HCO3- <=> ADP + Orthophosphate + 5-Carboxyamino-1-(5-phospho-D-ribosyl)imidazole (R07404, EC 6.3.4.18). Catalysed by 5-(carboxyamino)imidazole ribonucleotide synthase: purK (Minf_2026).
5-Carboxyamino-1-(5-phospho-D-ribosyl)imidazole <=> 1-(5-Phospho-D-ribosyl)-5-amino-4-imidazolecarboxylate (R07405, EC 5.4.99.18). Catalysed by 5-(carboxyamino)imidazole ribonucleotide mutase: purE (Minf_2027).
1-(5-Phospho-D-ribosyl)-5-amino-4-imidazolecarboxylate <=> 1-(5'-Phosphoribosyl)-5-amino-4-(N-succinocarboxamide)-imidazole. ATP + 1-(5-Phospho-D-ribosyl)-5-amino-4-imidazolecarboxylate + L-Aspartate <=> ADP + Orthophosphate + 1-(5'-Phosphoribosyl)-5-amino-4-(N-succinocarboxamide)-imidazole (R04591, EC 6.3.2.6). Catalysed by phosphoribosylaminoimidazole-succinocarboxamide synthase: purC (Minf_1401).
1-(5'-Phosphoribosyl)-5-amino-4-(N-succinocarboxamide)-imidazole <=> 1-(5'-Phosphoribosyl)-5-amino-4-imidazolecarboxamide. 1-(5'-Phosphoribosyl)-5-amino-4-(N-succinocarboxamide)-imidazole <=> Fumarate + 1-(5'-Phosphoribosyl)-5-amino-4-imidazolecarboxamide (R04559, EC 4.3.2.2). Catalysed by adenylosuccinate lyase: purB (Minf_2302).
1-(5'-Phosphoribosyl)-5-amino-4-imidazolecarboxamide <=> 1-(5'-Phosphoribosyl)-5-formamido-4-imidazolecarboxamide. 10-Formyltetrahydrofolate + 1-(5'-Phosphoribosyl)-5-amino-4-imidazolecarboxamide <=> Tetrahydrofolate + 1-(5'-Phosphoribosyl)-5-formamido-4-imidazolecarboxamide (R04560, EC 2.1.2.3). Catalysed by phosphoribosylaminoimidazolecarboxamide formyltransferase / IMP cyclohydrolase: purH.
2-Octaprenyl-6-methoxy-1,4-benzoquinone <=> 2-Octaprenyl-3-methyl-6-methoxy-1,4-benzoquinone. 2-Octaprenyl-6-methoxy-1,4-benzoquinone + S-Adenosyl-L-methionine <=> 2-Octaprenyl-3-methyl-6-methoxy-1,4-benzoquinone + S-Adenosyl-L-homocysteine (R04990). Catalysed by demethylmenaquinone methyltransferase / 2-methoxy-6-polyprenyl-1,4-benzoquinol methylase: ubiE.
Diplopterol <=> Squalene. Squalene + H2O <=> Diplopterol (R07323, EC 4.2.1.129). Catalysed by squalene-hopene/tetraprenyl-beta-curcumene cyclase: sqhC (Minf_0399).
Enzyme N6-(dihydrolipoyl)lysine + NAD+ <=> Enzyme N6-(lipoyl)lysine + NADH + H+ (R07618, EC 1.8.1.4). Catalysed by dihydrolipoyl dehydrogenase: lpd.

## Other genes on the map
plsX (Minf_1215): Fatty acid/phospholipid biosynthesis enzyme [K03621; EC 2.3.1.274]
Minf_0963: Predicted amidohydrolase [K12251; EC 3.5.1.53]

## Modules complete in this genome
Lysine biosynthesis, DAP aminotransferase pathway, aspartate => lysine (M00527)
Valine/isoleucine biosynthesis, pyruvate => valine / 2-oxobutanoate => isoleucine (M00019)
Cysteine biosynthesis, serine => cysteine (M00021)
Tryptophan biosynthesis, chorismate => tryptophan (M00023)
Glyoxylate cycle (M00012)
Threonine biosynthesis, aspartate => homoserine => threonine (M00018)
Trehalose biosynthesis, D-glucose-1P => trehalose (M00565)
Leucine biosynthesis, 2-oxoisovalerate => 2-oxoisocaproate (M00432)

## Related pathways
Glycolysis / Gluconeogenesis; Citrate cycle (TCA cycle); Pentose phosphate pathway; Ascorbate and aldarate metabolism; Mycolic acid biosynthesis; Ubiquinone and other terpenoid-quinone biosynthesis; Arginine biosynthesis; Purine metabolism; Alanine, aspartate and glutamate metabolism; Glycine, serine and threonine metabolism; Monobactam biosynthesis; Cysteine and methionine metabolism; Valine, leucine and isoleucine degradation; Valine, leucine and isoleucine biosynthesis; Lysine biosynthesis; Carbapenem biosynthesis; Histidine metabolism; Tryptophan metabolism; Phenylalanine, tyrosine and tryptophan biosynthesis; Novobiocin biosynthesis; Cyanoamino acid metabolism; Starch and sucrose metabolism; Streptomycin biosynthesis; Polyketide sugar unit biosynthesis; Acarbose and validamycin biosynthesis; Glycerophospholipid metabolism; Glyoxylate and dicarboxylate metabolism; Butanoate metabolism; Riboflavin metabolism; Pantothenate and CoA biosynthesis; Porphyrin metabolism; Terpenoid backbone biosynthesis; Sesquiterpenoid and triterpenoid biosynthesis; Biosynthesis of various plant secondary metabolites
